AGORA2 Helicobacter pylori UM018: Pentose and glucuronate interconversions
Organism: Helicobacter pylori UM018
6 reactions and 7 genes.
Reactions are grouped by the subsystem they have in other AGORA2 strains.

1. L-arabinose isomerase (ARAI), EC 5.3.1.4
   L-arabinose <-> L-Ribulose  (cytoplasm)
   Genes: H264_RS0100210
   MetaNetX MNXR5440

2. 2-dehydro-3-deoxygluconokinase (DDGLK), EC 2.7.1.178, 2.7.1.45
   2-Dehydro-3-deoxy-D-gluconate + ATP -> 2-Dehydro-3-deoxy-D-gluconate 6-phosphate + ADP + H+  (cytoplasm)
   Genes: H264_RS0104740

3. D ribose aldose ketose isomerase (DRIBI)
   D-ribose <-> D-ribulose  (cytoplasm)
   Genes: H264_RS0100880
   MetaNetX MNXR71594

4. D-Galactono-1,4-lactone hydroxyacylhydrolase (GLHAH)
   gamma-D-Galactonolactone + H2O <-> D-Galactonate + H+  (cytoplasm)
   Genes: WP_024113342.1

5. L-ribulose-5-phosphate 3-epimerase (RB5PE)
   L-Ribulose 5-phosphate <-> L-Xylulose 5-phosphate  (cytoplasm)
   Genes: 1287061.3.644_38.peg
   MetaNetX MNXR5347

6. xylose isomerase (XYLI1), EC 5.3.1.5
   aldehydo-D-xylose <-> D-xylulose  (cytoplasm)
   Genes: WP_000957594.1 or H264_RS0104340
   MetaNetX MNXR93714